One subsystem of 1262806.0 (lanl/friendlyNets), a genome-scale metabolic model of Clostridium sp. CAG:433: 3 reactions.
The model file names no subsystems; reactions are grouped by the subsystem or pathway that their identifiers have in BiGG, VMH, KEGG or MetaCyc, so a group may be only a fragment of its pathway.

1. RXN-9277, EC 1.14.13.-
   NADPH + O2 + H+ + 3-Octaprenyl-4-hydroxybenzoate → 3,4-dihydroxy-5-all-trans-octaprenylbenzoate + H2O + NADP  (cytosol)

2. 3-octaprenyl-4,5-dihydroxybenzoate methyltransferase, EC 2.1.1.114
   S-Adenosyl-L-methionine + 3,4-dihydroxy-5-all-trans-octaprenylbenzoate → S-Adenosyl-homocysteine + H+ + 3-(3,7,11,15,19,23-octamethyltetracosa-2,6,10,14,18,22-hexaenyl) -4-hydroxy-5-methoxy-benzoic acid  (cytosol)

3. RXN-9283, EC 4.1.1.-
   3-(3,7,11,15,19,23-octamethyltetracosa-2,6,10,14,18,22-hexaenyl) -4-hydroxy-5-methoxy-benzoic acid + H+ → CO2 + 2-Octaprenyl-6-methoxyphenol  (cytosol)

Subsystem: ubiquinol-8 biosynthesis (eukaryotic)